Mannheimia succiniciproducens MBEL55E SEED model (ModelSEED/ProjectNotebooks): Pyridoxin (Vitamin B6) Biosynthesis
Organism: [Mannheimia] succiniciproducens MBEL55E
8 reactions and 6 genes.

- ATP + Pyridoxal ⇌ ADP + Pyridoxal phosphate in the cytosol. ATP:pyridoxal 5'-phosphotransferase (EC 2.7.1.35), encoded by peg.759.
- H2O + NAD + D-Erythrose4-phosphate ⇌ NADH + 2 H+ + 4-Phosphoerythronate in the cytosol. D-erythrose 4-phosphate:NAD+ oxidoreductase (EC 1.2.1.72), encoded by peg.1631.
- ATP + PM ⇌ ADP + Pyridoxamine phosphate in the cytosol. ATP:pyridoxal 5'-phosphotransferase (EC 2.7.1.35), encoded by peg.759.
- H2O + O2 + Pyridoxamine phosphate → NH3 + Pyridoxal phosphate + H2O2 in the cytosol. Pyridoxamine-5'-phosphate:oxygen oxidoreductase (deaminating) (EC 1.4.3.5), encoded by peg.1946.
- NAD + 4-(Phosphonooxy)-threonine ⇌ NADH + H+ + 2-Amino-3-oxo-4-phosphonooxybutyrate in the cytosol. NAD-dependent threonine 4-phosphate dehydrogenase (EC 1.1.1.262), encoded by peg.362 or peg.64.
- ATP + Pyridoxol ⇌ ADP + Pyridoxine phosphate in the cytosol. ATP:pyridoxal 5'-phosphotransferase (EC 2.7.1.35), encoded by peg.759.
- O2 + Pyridoxine phosphate → Pyridoxal phosphate + H2O2 in the cytosol. Pyridoxine 5-phosphate:oxygen oxidoreductase (deaminating) (EC 1.4.3.5), encoded by peg.1946.
- 2-Oxoglutarate + 4-(Phosphonooxy)-threonine ⇌ L-Glutamate + 2-Oxo-3-hydroxy-4-phosphobutanoate in the cytosol. O-Phospho-4-hydroxy-L-threonine:2-oxoglutarate aminotransferase (EC 2.6.1.52), encoded by peg.1478.